One subsystem of GCA_900106755.1 (dienerlab/2026_strain_course), a genome-scale metabolic model of an organism or community that the file does not name: 6 reactions and 1 gene.

reaction | equation | compartment | EC | gene rule | PMID
1,2-Ethanediol:NAD+ oxidoreductase | NAD + 1,2-Ethanediol ⇌ H+ + NADH + Glycolaldehyde | cytosol | 1.1.1.77 | FNNN01000042_1_20 | -
glycolaldehyde:NAD+ oxidoreductase | H2O + NAD + Glycolaldehyde ⇌ 2 H+ + NADH + Glycolate | cytosol | 1.2.1.21 | - | -
Propane-1,2-diol:NAD+ oxidoreductase | NAD + 1,2-Propanediol ⇌ H+ + NADH + L-Lactaldehyde | cytosol | 1.1.1.77 | FNNN01000042_1_20 | -
(S)-lactaldehyde:NAD+ oxidoreductase | H2O + NAD + L-Lactaldehyde → 2 H+ + NADH + L-Lactate | cytosol | 1.2.1.21 | - | -
(S)-Propane-1,2-diol:NAD+ oxidoreductase | NAD + (2S)-propane-1,2-diol ⇌ H+ + NADH + L-Lactaldehyde | cytosol | 1.1.1.77 | FNNN01000042_1_20 | -
(R)-Propane-1,2-diol:NAD+ oxidoreductase | NAD + (R)-1,2-Propanediol ⇌ H+ + NADH + D-Lactaldehyde | cytosol | 1.1.1.77 | FNNN01000042_1_20 | -

Subsystem: ethylene glycol degradation